AGORA2 Acinetobacter baumannii ZWS1219: Propanoate metabolism
Organism: Acinetobacter baumannii ZWS1219
8 reactions and 10 genes.

- Acetoacetate + ATP + CoA -> Acetoacetyl-CoA + AMP + Diphosphate in the cytosol. Acetoacetyl Coenzyme A:Acetate Coa-Transferase (EC 6.2.1.16), encoded by (B837_RS21615 or B837_RS26960) or ((B837_RS26960 or B837_RS20600 or B837_RS21615) and unknown gene).
- ATP + CoA + Propionate -> ADP + phosphate + Propanoyl-CoA in the cytosol. Acetate Coenzyme A Ligase (ADP-Forming) (EC 6.2.1.13), encoded by B837_RS36240 and unknown gene.
- H2O + Oxaloacetate + Propanoyl-CoA -> 2-methylcitrate(3-) + CoA + H+ in the cytosol. 2-Methylcitrate Synthase (EC 2.3.3.5), encoded by B837_RS19830.
- 2-methylcitrate(3-) -> (Z)-but-2-ene-1,2,3-tricarboxylate + H2O in the cytosol. 2-methylcitrate dehydratase (EC 4.2.1.79), encoded by B837_RS19835.
- (Z)-but-2-ene-1,2,3-tricarboxylate + H2O <-> (2S,3R)-3-hydroxybutane-1,2,3-tricarboxylate in the cytosol. 2-Methylisocitrate Dehydratase (EC 4.2.1.99), encoded by B837_RS30915.
- (2S,3R)-3-hydroxybutane-1,2,3-tricarboxylate <-> Pyruvate + Succinate in the cytosol. methylisocitrate lyase (EC 4.1.3.30), encoded by B837_RS19825.
- phosphate + Propanoyl-CoA -> CoA + Propanoyl phosphate in the cytosol. Phosphate acetyltransferase (EC 2.3.1.8), encoded by B837_RS22035.
- ADP + Propanoyl phosphate <-> ATP + Propionate in the cytosol. Propionate kinase (EC 2.7.2.1), encoded by B837_RS22040.